One subsystem of AGORA 1.03 Cronobacter sakazakii ATCC BAA-894, a genome-scale metabolic model of Cronobacter sakazakii ATCC BAA-894: 8 reactions and 12 genes.

1. 3, 4-Dihydroxyphenylethyleneglycol:NAD+ Oxidoreductase, EC 1.1.1.1
   3,4-Dihydroxymandelaldehyde + proton + Nicotinamide adenine dinucleotide - reduced ⇌ 3,4-Dihydroxyphenylethyleneglycol + Nicotinamide adenine dinucleotide  (cytosol)
   Genes: g.683.peg.2216 or g.683.peg.391 or g.683.peg.2616 or g.683.peg.376 or g.683.peg.456 or g.683.peg.2484 or g.683.peg.2833

2. 3-Hydroxy-L-Tyrosine Carboxy-Lyase, EC 4.1.1.28
   L-dopa + proton → carbon dioxide + dopaminium(1+)  (cytosol)
   Genes: g.683.peg.2263

3. Arogenate dehydrogenase (NAD+)
   L-Arogenate + Nicotinamide adenine dinucleotide ⇌ carbon dioxide + Nicotinamide adenine dinucleotide - reduced + L-tyrosine  (cytosol)
   Genes: 290339.8.peg.579

4. L-Tyrosine Carboxy-Lyase, EC 4.1.1.25, 4.1.1.28
   proton + L-tyrosine → carbon dioxide + tyraminium  (cytosol)
   Genes: g.683.peg.2263

5. Tyrosine Transaminase, EC 2.6.1.1, 2.6.1.5, 2.6.1.57
   2-Oxoglutarate + L-tyrosine ⇌ 3-(4-hydroxyphenyl)pyruvate + L-glutamate(1-)  (cytosol)
   Genes: 290339.8.peg.1062

6. 4-Hydroxyphenylpyruvate:Oxygen Oxidoreductase, EC 1.13.11.27
   3-(4-hydroxyphenyl)pyruvate + O2 → carbon dioxide + homogentisate  (cytosol)
   Genes: g.683.peg.4014 or g.683.peg.4014

7. prephenate dehydrogenase, EC 1.3.1.12
   Nicotinamide adenine dinucleotide + Prephenate → 3-(4-hydroxyphenyl)pyruvate + carbon dioxide + Nicotinamide adenine dinucleotide - reduced  (cytosol)
   Genes: 290339.8.peg.579

8. PrephenateNADP+ oxidoreductase(decarboxylating), EC 1.3.1.13
   Nicotinamide adenine dinucleotide phosphate + Prephenate → 3-(4-hydroxyphenyl)pyruvate + carbon dioxide + Nicotinamide adenine dinucleotide phosphate - reduced  (cytosol)
   Genes: g.683.peg.3636

Subsystem: Tyrosine metabolism